Terpenoid backbone biosynthesis in Lactobacillus reuteri MM2 3
Subsystem of AGORA2 Lactobacillus reuteri MM2 3, a genome-scale metabolic model of Lactobacillus reuteri MM2 3, version 2.01. It holds 5 reactions and 3 genes.
Reactions are grouped by the subsystem they have in other AGORA2 strains.

- 4-(cytidine 5-diphospho)-2-C-methyl-D-erythritol + ATP => 2-phospho-4-(cytidine 5-diphospho)-2-C-methyl-D-erythritol + ADP + H+ in the cytoplasm. 4-(cytidine 5-diphospho)-2-C-methyl-D-erythritol kinase (EC 2.7.1.148), encoded by 585517.3.peg.1603.
- Glyceraldehyde 3-phosphate + H+ + Pyruvate => CO2 + 1-deoxy-D-xylulose 5-phosphate in the cytoplasm. 1-deoxy-D-xylulose 5-phosphate synthase (EC 4.1.3.37), encoded by 585517.3.peg.871.
- 2-trans,6-trans,10-trans-geranylgeranyl diphosphate(3-) + Isopentenyl diphosphate => all-trans-Pentaprenyl diphosphate + Diphosphate in the cytoplasm. geranylgeranyltranstransferase (EC 2.5.1.81), encoded by 585517.3.peg.1507.
- Isopentenyl diphosphate + all-trans-Pentaprenyl diphosphate => all-trans-Hexaprenyl diphosphate + Diphosphate in the cytoplasm. trans-pentaprenyltranstransferase (EC 2.5.1.90), encoded by 585517.3.peg.1507.
- all-trans-Hexaprenyl diphosphate + Isopentenyl diphosphate => all-trans-Heptaprenyl diphosphate + Diphosphate in the cytoplasm. trans-hexaprenyltranstransferase (EC 2.5.1.30), encoded by 585517.3.peg.1507.

Genes: 585517.3.peg.1603, 585517.3.peg.871, 585517.3.peg.1507